1196167.3 (emmamglass/PATHGENN): Nitrotoluene degradation
Organism: Listeria monocytogenes serotype 1/2a str. 10-4754
3 reactions and 1 gene.
The model file names no subsystems; reactions are grouped by the subsystem or pathway that their identifiers have in BiGG, VMH, KEGG or MetaCyc, so a group may be only a fragment of its pathway.
Gene identifiers with a prefix, such as bbro:BAU06_06350, appear to be sequence matches in KEGG and can belong to other species.

- Trinitrotoluene + 2 NADPH + 2 H+ ⇌ 4-Hydroxylamino-2,6-dinitrotoluene + H2O + 2 NADP in the cytosol. rxn07804 (EC 1.-.-.-), encoded by bbro:BAU06_06350.
- 2 NADH + 2 H+ + Trinitrotoluene ⇌ H2O + 2 NAD + 4-Hydroxylamino-2,6-dinitrotoluene in the cytosol. rxn07807 (EC 1.-.-.-), encoded by bbro:BAU06_06350.
- 2 NADH + 2 H+ + Trinitrotoluene ⇌ 2-Hydroxylamino-4,6-dinitrotoluene + H2O + 2 NAD in the cytosol. rxn07832 (EC 1.-.-.-), encoded by bbro:BAU06_06350.